One subsystem of Gut microbiome atlas model msp_0700, a genome-scale metabolic model of Megasphaera sp. ASD88 & An286 & AJH120 (metagenomic species pangenome msp_0700): 10 reactions.
The model file names no subsystems; reactions are grouped by the subsystem or pathway that their identifiers have in BiGG, VMH, KEGG or MetaCyc, so a group may be only a fragment of its pathway.

1. GTP 7,8-8,9-dihydrolase (pyrophosphate-forming), EC 3.5.4.25
   3 H2O + GTP → PPi + Formate + H+ + 2,5-Diamino-6-(5'-phosphoribosylamino)-4-pyrimidineone  (cytosol)

2. 2,5-Diamino-6-hydroxy-4-(5-phosphoribosylamino)-pyrimidine, EC 3.5.4.26
   H2O + H+ + 2,5-Diamino-6-(5'-phosphoribosylamino)-4-pyrimidineone → NH3 + 5-Amino-6--5-phosphoribosylaminouracil  (cytosol)

3. 5-amino-6-(5-phosphoribitylamino)uracil:NADP+ 1'-oxidoreductase, EC 1.1.1.193
   NADPH + H+ + 5-Amino-6--5-phosphoribosylaminouracil → NADP + 5-Amino-6--5-phosphoribitylaminouracil  (cytosol)

4. pyrimidine phosphatase, EC 3.1.3.-
   H2O + 5-Amino-6--5-phosphoribitylaminouracil → Phosphate + H+ + 4--1-D-Ribitylamino-5-aminouracil  (cytosol)

5. 6,7-Dimethyl-8-(1-D-ribityl)lumazine:6,7-dimethyl-8-(1-D-ribityl), EC 2.5.1.9
   4--1-D-Ribitylamino-5-aminouracil + 3-4-dihydroxy-2-butanone4-phosphate ⇌ 2 H2O + Phosphate + H+ + 6-7-Dimethyl-8--1-D-ribityllumazine  (cytosol)

6. 6,7-Dimethyl-8-(1-D-ribityl)lumazine:6,7-dimethyl-8-(1-D-ribityl), EC 2.5.1.9
   2 6-7-Dimethyl-8--1-D-ribityllumazine → Riboflavin + 4--1-D-Ribitylamino-5-aminouracil  (cytosol)

7. ATP:riboflavin 5'-phosphotransferase, EC 2.7.1.26
   ATP + Riboflavin → ADP + FMN  (cytosol)

8. FAD nucleotidohydrolase, EC 3.6.1.9, 3.6.1.18
   AMP + FMN → H2O + FAD  (cytosol)

9. ATP:FMN adenylyltransferase, EC 2.7.7.2
   ATP + FMN → PPi + FAD  (cytosol)

10. 3,4-Dihydroxy-2-butanone 4-phosphate synthase, EC 4.1.99.12
   D-Ribulose5-phosphate → Formate + H+ + 3-4-dihydroxy-2-butanone4-phosphate  (cytosol)

Subsystem: Riboflavin metabolism